Ascorbate and aldarate metabolism in Lactobacillus sp. UMNPBX15
Subsystem of Lactobacillus sp. UMNPBX15 (Tjmoutinho/Lactobacillus), a genome-scale metabolic model of Lactobacillus sp. UMNPBX15. It holds 4 reactions and 5 genes.
The model file names no subsystems; reactions are grouped by the subsystem or pathway that their identifiers have in BiGG, VMH, KEGG or MetaCyc, so a group may be only a fragment of its pathway.

1. galactarate hydro-lyase (5-dehydro-4-deoxy-D-glucarate-forming), EC 4.2.1.42
   D-Mucic acid => H2O + 5-Dehydro-4-deoxy-D-glucarate  (cytosol)
   Genes: 2042032_._3_._peg_._1712 or 2042032_._3_._peg_._978

2. D-glucarate hydro-lyase, EC 4.2.1.40
   D-Glucarate => H2O + 2-Dehydro-3-deoxy-D-glucarate  (cytosol)
   Genes: 2042032_._3_._peg_._1574 or 2042032_._3_._peg_._1575

3. D-Glucarate hydro-lyase, EC 4.2.1.40
   D-Glucarate => H2O + 5-Dehydro-4-deoxy-D-glucarate  (cytosol)
   Genes: 2042032_._3_._peg_._1574 or 2042032_._3_._peg_._1575

4. rxn07493, EC 2.7.7.-, 2.7.7.69
   Phosphate + H+ + GDP-L-galactose <=> GDP + L-Galactose 1-phosphate  (cytosol)
   Genes: 2042032_._3_._peg_._621